Modeling in Synechocystis sp. PCC 6803
Subsystem of OptFlux repository model iJN678, a genome-scale metabolic model of Synechocystis sp. PCC 6803. It holds 8 reactions.

Boundary reactions, cytosplasm, both ways: Cyanophycin (multi-Larginyl-poli [L--aspartic acid]) polimer (n); Growing PHB granule; N1-(alpha-D-ribosyl)-5,6-dimethylbenzimidazole; DNA.

Boundary reactions, cytosplasm, leaves the system: PHB granule; Cyanophycin (multi-Larginyl-poli [L--aspartic acid]) polimer (n+2); DNA 5-methylcytosine; 5-Methylthio-5-deoxy-D-ribulose 1-phosphate.